Secondary transporters in an organism or community that the file does not name
Subsystem of W292_S349.asm1 (Gibbons-Lab/2023_cdiff_venturelli), a genome-scale metabolic model of an organism or community that the file does not name. It holds 13 reactions and 20 genes.
The model file names no subsystems; reactions are grouped by the subsystem or pathway that their identifiers have in BiGG, VMH, KEGG or MetaCyc, so a group may be only a fragment of its pathway.

reaction | equation | compartment | EC | gene rule | PMID
ABG4t2 | 4-aminobenzoate-glutamate [extracellular space] + H+ [extracellular space] => 4-aminobenzoate-glutamate [cytosol] + H+ [cytosol] | several | - | W292_S349_k141_80_13 or W292_S349_k141_95_182 | -
CAt6 | Calcium [cytosol] + Sodium [extracellular space] <=> Calcium [extracellular space] + Sodium [cytosol] | several | - | W292_S349_k141_8_112 | -
CELBt2 | Cellobiose [extracellular space] + H+ [extracellular space] => Cellobiose [cytosol] + H+ [cytosol] | several | - | W292_S349_k141_67_174 | -
DDGLCNt2r: 2-dehydro-3-deoxy-D-gluconate transport via proton symport, reversible | 2-Dehydro-3-deoxy-D-gluconate [extracellular space] + H+ [extracellular space] => 2-Dehydro-3-deoxy-D-gluconate [cytosol] + H+ [cytosol] | several | - | W292_S349_k141_81_25 or W292_S349_k141_95_84 | -
GALt2_3 | Beta D-Galactose [extracellular space] + H+ [extracellular space] => Beta D-Galactose [cytosol] + H+ [cytosol] | several | - | W292_S349_k141_67_174 | -
GLCAt2 | Alpha D-glucose [extracellular space] + H+ [extracellular space] => Alpha D-glucose [cytosol] + H+ [cytosol] | several | - | W292_S349_k141_67_174 | -
HMR_3951: HMR 3951 | Sodium [extracellular space] + Sulfite [extracellular space] => Sodium [cytosol] + Sulfite [cytosol] | several | - | W292_S349_k141_8_74 or W292_S349_k141_99_27 | -
MALt3r | H+ [extracellular space] + L-Malate [cytosol] => H+ [cytosol] + L-Malate [extracellular space] | several | - | W292_S349_k141_89_16 or W292_S349_k141_99_45 | -
NAt6 | H+ [extracellular space] + Sodium [extracellular space] => H+ [cytosol] + Sodium [cytosol] | several | - | W292_S349_k141_53_27 or W292_S349_k141_58_15 or W292_S349_k141_8_194 or W292_S349_k141_8_223 or W292_S349_k141_99_130 or W292_S349_k141_99_170 | -
SBTt2: D sorbitol transport in via proton symport | H+ [extracellular space] + D-Sorbitol [extracellular space] => H+ [cytosol] + D-Sorbitol [cytosol] | several | - | W292_S349_k141_67_174 | -
XANt3 | Uracil [extracellular space] + Xanthine [extracellular space] => Uracil [cytosol] + Xanthine [cytosol] | several | - | W292_S349_k141_99_25 | -
r1143: Major Facilitator(MFS) TCDB:2.A.18.6.3 | L-Aspartate [extracellular space] + Sodium [extracellular space] => L-Aspartate [cytosol] + Sodium [cytosol] | several | - | W292_S349_k141_67_182 | -
r2136: Major Facilitator(MFS) TCDB:2.A.1.14.6 | Sodium [extracellular space] + Phosphate [extracellular space] => Sodium [cytosol] + Phosphate [cytosol] | several | - | W292_S349_k141_43_113 or W292_S349_k141_60_256 | -

Genes: W292_S349_k141_80_13, W292_S349_k141_95_182, W292_S349_k141_8_112, W292_S349_k141_67_174, W292_S349_k141_81_25, W292_S349_k141_95_84, W292_S349_k141_8_74, W292_S349_k141_99_27, W292_S349_k141_89_16, W292_S349_k141_99_45, W292_S349_k141_53_27, W292_S349_k141_58_15, W292_S349_k141_8_194, W292_S349_k141_8_223, W292_S349_k141_99_130, W292_S349_k141_99_170, W292_S349_k141_99_25, W292_S349_k141_67_182, W292_S349_k141_43_113, W292_S349_k141_60_256